A KEGG organism pathway
Organism: Francisella tularensis subsp. novicida U112 (Prokaryotes > Bacteria > other Gammaproteobacteria > Francisella) (part 2 of 2)
Derived from the reference map by orthology, which does not show that the pathway is active here.

Further reactions:
* Fe-coproporphyrin III <=> Heme. Fe-coproporphyrin III + 2 S-Adenosyl-L-methionine <=> Heme + 2 CO2 + 2 5'-Deoxyadenosine + 2 L-Methionine (R12002, EC 1.3.98.6). Catalysed by AdoMet-dependent heme synthase: FTN_0761.
* L-Arogenate <=> L-Phenylalanine. L-Arogenate <=> L-Phenylalanine + H2O + CO2 (R00691, EC 4.2.1.51, 4.2.1.91). Catalysed by cyclohexadienyl dehydratase: FTN_0191; prephenate dehydratase: pheA.
* L-Lysine <=> Cadaverine. L-Lysine <=> Cadaverine + CO2 (R00462, EC 4.1.1.18). Catalysed by lysine decarboxylase: FTN_0504.
* L-Glutamate + L-Cysteine => gamma-L-Glutamyl-L-cysteine. ATP + L-Glutamate + L-Cysteine <=> ADP + Orthophosphate + gamma-L-Glutamyl-L-cysteine (R00894, EC 6.3.2.2). Catalysed by glutamate---cysteine ligase: gshA (FTN_0277).
* trans,trans-Farnesyl diphosphate <=> di-trans,poly-cis-Undecaprenyl diphosphate. trans,trans-Farnesyl diphosphate + 8 Isopentenyl diphosphate <=> di-trans,poly-cis-Undecaprenyl diphosphate + 8 Diphosphate (R06447, EC 2.5.1.31). Catalysed by undecaprenyl diphosphate synthase: uppS (FTN_0231).
* trans,trans-Farnesyl diphosphate <=> all-trans-Octaprenyl diphosphate. trans,trans-Farnesyl diphosphate + 5 Isopentenyl diphosphate <=> all-trans-Octaprenyl diphosphate + 5 Diphosphate (R09248, EC 2.5.1.90). Catalysed by octaprenyl-diphosphate synthase: ispB (FTN_0922).
* Acyl-carrier protein + Malonyl-CoA <=> Malonyl-[acyl-carrier protein]. Malonyl-CoA + Acyl-carrier protein <=> CoA + Malonyl-[acyl-carrier protein] (R01626, EC 2.3.1.39). Catalysed by [acyl-carrier-protein] S-malonyltransferase: fabD (FTN_1338).
* Acetyl-CoA <=> Malonyl-CoA. ATP + Acetyl-CoA + HCO3- <=> ADP + Orthophosphate + Malonyl-CoA (R00742, EC 6.4.1.2). Catalysed by acetyl-CoA carboxylase, biotin carboxylase subunit: accC (FTN_0564); acetyl-CoA carboxylase carboxyl transferase subunit alpha: accA (FTN_1508); acetyl-CoA carboxylase carboxyl transferase subunit beta: accD (FTN_0272); acetyl-CoA carboxylase biotin carboxyl carrier protein: accB (FTN_0563).
* Acetate <=> Acetyl-CoA. ATP + Acetate + CoA <=> AMP + Diphosphate + Acetyl-CoA (R00235, EC 6.2.1.1). Catalysed by acetyl-CoA synthetase: acs (FTN_0730).
* Propanoyl-CoA + Acetyl-CoA <=> 2-Methylacetoacetyl-CoA. Propanoyl-CoA + Acetyl-CoA <=> CoA + 2-Methylacetoacetyl-CoA (R00927, EC 2.3.1.16). Catalysed by acetyl-CoA acyltransferase: fadA.
* Malonyl-CoA <=> Dodecanoyl-[acyl-carrier protein]. Malonyl-CoA + Acetyl-CoA <=> Dodecanoyl-[acyl-carrier protein] (R11671). Catalysed by 3-oxoacyl-[acyl-carrier protein] reductase: fabG (FTN_1339); enoyl-[acyl-carrier protein] reductase I: fabl (FTN_1228); [acyl-carrier-protein] S-malonyltransferase: fabD.
* L-Aspartate <=> Oxaloacetate. L-Aspartate + 2-Oxoglutarate <=> Oxaloacetate + L-Glutamate (R00355, EC 2.6.1.1). Catalysed by aspartate aminotransferase: FTN_0410, FTN_1146, aspC.
* Oxaloacetate <=> Phosphoenolpyruvate. ATP + Oxaloacetate <=> ADP + Phosphoenolpyruvate + CO2 (R00341, EC 4.1.1.49). Catalysed by phosphoenolpyruvate carboxykinase (ATP): pckA (FTN_0540).
* Pyruvate <=> Phosphoenolpyruvate. ATP + Pyruvate <=> ADP + Phosphoenolpyruvate (R00200, EC 2.7.1.40). Catalysed by pyruvate kinase: pyk (FTN_1330).
* Pyruvate <=> Acetyl-CoA. Pyruvate + CoA + NAD+ <=> Acetyl-CoA + CO2 + NADH + H+ (R00209, EC 1.2.1.104). Catalysed by pyruvate dehydrogenase E1 component: aceE (FTN_1494); dihydrolipoyl dehydrogenase: lpdA; pyruvate dehydrogenase E2 component (dihydrolipoyllysine-residue acetyltransferase): aceF (FTN_1493).
* Sinapyl alcohol <=> Syringyl lignin (R03919, EC 1.11.1.21). Catalysed by catalase-peroxidase: katG (FTN_0633).
* L-Tyrosine <=> 3-(4-Hydroxyphenyl)pyruvate. L-Tyrosine + 2-Oxoglutarate <=> 3-(4-Hydroxyphenyl)pyruvate + L-Glutamate (R00734, EC 2.6.1.1). Catalysed by aspartate aminotransferase: FTN_0410, FTN_1146, aspC.
* Coniferyl alcohol <=> Guaiacyl lignin (R02596, EC 1.11.1.21). Catalysed by catalase-peroxidase: katG.
* 4-Coumaryl alcohol <=> p-Hydroxyphenyl lignin (R04007, EC 1.11.1.21). Catalysed by catalase-peroxidase: katG.
* Dimethylallyl diphosphate <=> tRNA containing 6-isopentenyladenosine. Dimethylallyl diphosphate + tRNA adenine <=> Diphosphate + tRNA containing 6-isopentenyladenosine (R01122, EC 2.5.1.75). Catalysed by tRNA dimethylallyltransferase: miaA (FTN_1052).
* Dimethylallyl diphosphate <=> 1-Hydroxy-2-methyl-2-butenyl 4-diphosphate. Dimethylallyl diphosphate + 2 Oxidized ferredoxin + H2O <=> 1-Hydroxy-2-methyl-2-butenyl 4-diphosphate + 2 Reduced ferredoxin + 2 H+ (R08210, EC 1.17.7.4). Catalysed by 4-hydroxy-3-methylbut-2-en-1-yl diphosphate reductase: lytB.
* 6-Amino-6-deoxyfutalosine <=> Dehypoxanthine futalosine. 6-Amino-6-deoxyfutalosine + H2O <=> Dehypoxanthine futalosine + Adenine (R10668, EC 3.2.2.30). Catalysed by adenosylhomocysteine/aminodeoxyfutalosine nucleosidase: mtn (FTN_0493).
* Menaquinone <=> Menaquinol. Menaquinone + H+ + NADH <=> Menaquinol + NAD+ (R02964, EC 1.6.5.2). Catalysed by NAD(P)H dehydrogenase (quinone): wrbA (FTN_0186), FTN_1280.
* Phylloquinol <=> Phylloquinone. Phylloquinone + NADH + H+ <=> Phylloquinol + NAD+ (R03816, EC 1.6.5.2). Catalysed by NAD(P)H dehydrogenase (quinone): wrbA, FTN_1280.
* L-Histidine <=> Histamine. L-Histidine <=> Histamine + CO2 (R01167, EC 4.1.1.22). Catalysed by histidine decarboxylase: hdc (FTN_1019).
* 2-Oxoglutarate <=> Succinyl-CoA. 2-Oxoglutarate + CoA + NAD+ <=> Succinyl-CoA + CO2 + NADH + H+ (R08549, EC 1.2.1.105). Catalysed by 2-oxoglutarate dehydrogenase E1 component: sucA (FTN_1635); dihydrolipoyl dehydrogenase: lpdA; 2-oxoglutarate dehydrogenase E2 component (dihydrolipoamide succinyltransferase): sucB (FTN_1634).
* Uroporphyrinogen I <=> Coproporphyrinogen I. Uroporphyrinogen I <=> Coproporphyrinogen I + 4 CO2 (R04972, EC 4.1.1.37). Catalysed by uroporphyrinogen decarboxylase: hemE.
* Heme <=> Heme O. Heme + H2O + trans,trans-Farnesyl diphosphate <=> Heme O + Diphosphate (R07411, EC 2.5.1.141). Catalysed by heme o synthase: cyoE (FTN_0199).
* 3-Phospho-D-glycerate <=> 3-Phospho-D-glyceroyl phosphate. ATP + 3-Phospho-D-glycerate <=> ADP + 3-Phospho-D-glyceroyl phosphate (R01512, EC 2.7.2.3). Catalysed by phosphoglycerate kinase: pgk (FTN_1331).
* 3-Phospho-D-glycerate <=> 3-Phosphonooxypyruvate. 3-Phospho-D-glycerate + NAD+ <=> 3-Phosphonooxypyruvate + NADH + H+ (R01513, EC 1.1.1.95). Catalysed by D-3-phosphoglycerate dehydrogenase / 2-oxoglutarate reductase: serA (FTN_1249).
* L-Serine <=> Pyruvate. L-Serine <=> Pyruvate + Ammonia (R00220, EC 4.3.1.17). Catalysed by L-serine dehydratase: sdaA (FTN_0750).
* L-Serine <=> O-Phospho-L-serine. O-Phospho-L-serine + H2O <=> L-Serine + Orthophosphate (R00582, EC 3.1.3.3). Catalysed by phosphoserine phosphatase: serB (FTN_0742).
* O-Phospho-L-serine <=> 3-Phosphonooxypyruvate. O-Phospho-L-serine + 2-Oxoglutarate <=> 3-Phosphonooxypyruvate + L-Glutamate (R04173, EC 2.6.1.52). Catalysed by phosphoserine aminotransferase: serC (FTN_0955).
* 2-(2'-Methylthio)ethylmalic acid <=> 3-(2'-Methylthio)ethylmalic acid (R08620, EC 4.2.1.170). Catalysed by 3-isopropylmalate/(R)-2-methylmalate dehydratase large subunit: leuC.
* 2-Oxo-5-methylthiopentanoic acid <=> Homomethionine. 2-Oxo-5-methylthiopentanoic acid + L-Amino acid <=> Homomethionine + 2-Oxo acid (R08622, EC 2.6.1.-). Catalysed by branched-chain amino acid aminotransferase: ilvE.
* D-Glycerate <=> 2-Phospho-D-glycerate. D-Glycerate + ATP <=> 2-Phospho-D-glycerate + ADP (R08572, EC 2.7.1.165). Catalysed by glycerate 2-kinase: glxK (FTN_0674).
* 2-Phospho-D-glycerate <=> Phosphoenolpyruvate. 2-Phospho-D-glycerate <=> Phosphoenolpyruvate + H2O (R00658, EC 4.2.1.11). Catalysed by enolase 1/2/3: eno (FTN_0621).
* 2-Phospho-D-glycerate <=> 3-Phospho-D-glycerate (R01518, EC 5.4.2.12). Catalysed by 2,3-bisphosphoglycerate-independent phosphoglycerate mutase: gpmI (FTN_0648).
* Ammonia <=> L-Glutamine. L-Glutamine + H2O <=> L-Glutamate + Ammonia (R00256, EC 3.5.1.2, 6.3.5.5). Catalysed by glutaminase: glsA (FTN_0171); carbamoyl-phosphate synthase large subunit: carB; carbamoyl-phosphate synthase small subunit: carA.
* L-Proline <=> (S)-1-Pyrroline-5-carboxylate. L-Proline + NAD+ <=> (S)-1-Pyrroline-5-carboxylate + NADH + H+ (R01248, EC 1.5.1.2). Catalysed by pyrroline-5-carboxylate reductase: proC (FTN_1467).
* L-Proline <=> (S)-1-Pyrroline-5-carboxylate. L-Proline + NADP+ <=> (S)-1-Pyrroline-5-carboxylate + NADPH + H+ (R01251, EC 1.5.1.2). Catalysed by pyrroline-5-carboxylate reductase: proC.
* L-Proline <=> (S)-1-Pyrroline-5-carboxylate. L-Proline + Quinone <=> (S)-1-Pyrroline-5-carboxylate + Hydroquinone (R01253, EC 1.5.5.2). Catalysed by RHH-type transcriptional regulator, proline utilization regulon repressor / proline dehydrogenase / delta 1-pyrroline-5-carboxylate dehydrogenase: putA (FTN_1131).
* ATP + Glycerol <=> ADP + sn-Glycerol 3-phosphate (R00847, EC 2.7.1.30). Catalysed by glycerol kinase: glpK (FTN_1585).
* CDP-diacylglycerol <=> Phosphatidylserine. CDP-diacylglycerol + L-Serine <=> CMP + Phosphatidylserine (R01800, EC 2.7.8.8). Catalysed by CDP-diacylglycerol---serine O-phosphatidyltransferase: pssA (FTN_0350).
* Phosphatidylserine <=> Phosphatidylethanolamine. Phosphatidylserine <=> Phosphatidylethanolamine + CO2 (R02055, EC 4.1.1.65). Catalysed by phosphatidylserine decarboxylase: psd (FTN_0481).
* Phosphatidate <=> CDP-diacylglycerol. CTP + Phosphatidate <=> Diphosphate + CDP-diacylglycerol (R01799, EC 2.7.7.41). Catalysed by phosphatidate cytidylyltransferase: cdsA (FTN_0232).
* CDP-diacylglycerol <=> Phosphatidylcholine. CDP-diacylglycerol + Choline <=> CMP + Phosphatidylcholine (R05794, EC 2.7.8.24). Catalysed by phosphatidylcholine synthase: pcs (FTN_1471).
* Phosphatidate <=> 1-Acyl-sn-glycerol 3-phosphate. Phosphatidate + CoA <=> 1-Acyl-sn-glycerol 3-phosphate + Acyl-CoA (R02241, EC 2.3.1.51). Catalysed by 1-acyl-sn-glycerol-3-phosphate acyltransferase: FTN_1749, FTN_1750.
* Phosphatidylcholine <=> 1,2-Diacyl-sn-glycerol. Phosphatidylcholine + H2O <=> 1,2-Diacyl-sn-glycerol + Choline phosphate (R01312, EC 3.1.4.3). Catalysed by phospholipase C: FTN_0090.
* Phosphatidylethanolamine <=> 1,2-Diacyl-sn-glycerol. Phosphatidylethanolamine + H2O <=> 1,2-Diacyl-sn-glycerol + Ethanolamine phosphate (R02052, EC 3.1.4.3). Catalysed by phospholipase C: FTN_0090.
* ADP <=> ATP. ATP + NDP <=> ADP + Nucleoside triphosphate (R00331, EC 2.7.4.6). Catalysed by nucleoside-diphosphate kinase: ndk (FTN_0271).
* L-Ornithine <=> L-Proline. L-Ornithine <=> L-Proline + Ammonia (R00671, EC 4.3.1.12). Catalysed by ornithine cyclodeaminase: FTN_1444.
* sn-Glycerol 3-phosphate <=> Glycerone phosphate. sn-Glycerol 3-phosphate + NAD+ <=> Glycerone phosphate + NADH + H+ (R00842, EC 1.1.1.94). Catalysed by glycerol-3-phosphate dehydrogenase (NAD(P)+): gpsA (FTN_0397).
* sn-Glycerol 3-phosphate <=> Glycerone phosphate. sn-Glycerol 3-phosphate + NADP+ <=> Glycerone phosphate + NADPH + H+ (R00844, EC 1.1.1.94). Catalysed by glycerol-3-phosphate dehydrogenase (NAD(P)+): gpsA.
* sn-Glycerol 3-phosphate <=> Glycerone phosphate. sn-Glycerol 3-phosphate + FAD <=> Glycerone phosphate + FADH2 (R00848, EC 1.1.5.3). Catalysed by glycerol-3-phosphate dehydrogenase: glpD (FTN_1584).
* sn-Glycerol 3-phosphate <=> 1-Acyl-sn-glycerol 3-phosphate. Acyl phosphate + sn-Glycerol 3-phosphate <=> 1-Acyl-sn-glycerol 3-phosphate + Orthophosphate (R12241, EC 2.3.1.275). Catalysed by acyl phosphate:glycerol-3-phosphate acyltransferase: FTN_1105.
* D-Ribulose 5-phosphate <=> D-Xylulose 5-phosphate (R01529, EC 5.1.3.1). Catalysed by ribulose-phosphate 3-epimerase: rpe (FTN_1221).
* 2-Polyprenyl-6-methoxyphenol <=> 2-Polyprenyl-6-methoxy-1,4-benzoquinone. 2-Polyprenyl-6-methoxyphenol + Oxygen <=> 2-Polyprenyl-6-methoxy-1,4-benzoquinone + H2O (R08773, EC 1.14.13.-). Catalysed by 2-octaprenyl-6-methoxyphenol hydroxylase: ubiH.
* 2-Polyprenyl-6-methoxy-1,4-benzoquinone <=> 2-Polyprenyl-3-methyl-6-methoxy-1,4-benzoquinone. 2-Polyprenyl-6-methoxy-1,4-benzoquinone + S-Adenosyl-L-methionine <=> 2-Polyprenyl-3-methyl-6-methoxy-1,4-benzoquinone + S-Adenosyl-L-homocysteine (R08774). Catalysed by demethylmenaquinone methyltransferase / 2-methoxy-6-polyprenyl-1,4-benzoquinol methylase: ubiE.
* 2-Polyprenyl-3-methyl-6-methoxy-1,4-benzoquinone <=> 2-Polyprenyl-3-methyl-5-hydroxy-6-methoxy-1,4-benzoquinone. 2-Polyprenyl-3-methyl-6-methoxy-1,4-benzoquinone + Reduced acceptor + Oxygen <=> 2-Polyprenyl-3-methyl-5-hydroxy-6-methoxy-1,4-benzoquinone + Acceptor + H2O (R08775, EC 1.14.13.-). Catalysed by 3-demethoxyubiquinol 3-hydroxylase: FTN_0978.
* D-Fructose 1,6-bisphosphate <=> Glycerone phosphate + D-Glyceraldehyde 3-phosphate (R01068, EC 4.1.2.13). Catalysed by fructose-bisphosphate aldolase, class II: fbaA (FTN_1329).
* D-Glyceraldehyde 3-phosphate <=> Glycerone phosphate (R01015, EC 5.3.1.1). Catalysed by triosephosphate isomerase (TIM): tpiA (FTN_1631).
* D-Glyceraldehyde 3-phosphate <=> 3-Phospho-D-glyceroyl phosphate. D-Glyceraldehyde 3-phosphate + Orthophosphate + NAD+ <=> 3-Phospho-D-glyceroyl phosphate + NADH + H+ (R01061, EC 1.2.1.12). Catalysed by glyceraldehyde 3-phosphate dehydrogenase (phosphorylating): gapA (FTN_1332).
* D-Glyceraldehyde 3-phosphate + D-Fructose 6-phosphate <=> D-Erythrose 4-phosphate + D-Xylulose 5-phosphate. D-Fructose 6-phosphate + D-Glyceraldehyde 3-phosphate <=> D-Erythrose 4-phosphate + D-Xylulose 5-phosphate (R01067, EC 2.2.1.1). Catalysed by transketolase: tktA (FTN_1333).
* D-Glyceraldehyde 3-phosphate + Sedoheptulose 7-phosphate <=> D-Xylulose 5-phosphate + D-Ribose 5-phosphate. Sedoheptulose 7-phosphate + D-Glyceraldehyde 3-phosphate <=> D-Ribose 5-phosphate + D-Xylulose 5-phosphate (R01641, EC 2.2.1.1). Catalysed by transketolase: tktA.
* D-Ribose 5-phosphate <=> 5-Phospho-alpha-D-ribose 1-diphosphate. ATP + D-Ribose 5-phosphate <=> AMP + 5-Phospho-alpha-D-ribose 1-diphosphate (R01049, EC 2.7.6.1). Catalysed by ribose-phosphate pyrophosphokinase: prsA (FTN_1008).
* D-Ribose 5-phosphate <=> D-Ribulose 5-phosphate (R01056, EC 5.3.1.6). Catalysed by ribose 5-phosphate isomerase A: rpiA (FTN_1185).
* D-Glyceraldehyde 3-phosphate + Sedoheptulose 7-phosphate <=> D-Erythrose 4-phosphate + D-Fructose 6-phosphate. Sedoheptulose 7-phosphate + D-Glyceraldehyde 3-phosphate <=> D-Erythrose 4-phosphate + D-Fructose 6-phosphate (R08575, EC 2.2.1.2). Catalysed by transaldolase: talA (FTN_0781).
* D-Fructose 6-phosphate <=> D-Fructose 1,6-bisphosphate. D-Fructose 1,6-bisphosphate + H2O <=> D-Fructose 6-phosphate + Orthophosphate (R00762, EC 3.1.3.11). Catalysed by fructose-1,6-bisphosphatase II: gplX (FTN_0298).
* 2-Oxoadipate <=> Glutaryl-CoA. 2-Oxoadipate + CoA + NAD+ <=> Glutaryl-CoA + CO2 + NADH + H+ (R01933, EC 1.2.1.-). Catalysed by dihydrolipoyl dehydrogenase: lpdA; 2-oxoglutarate dehydrogenase E2 component (dihydrolipoamide succinyltransferase): sucB.
* Indole <=> L-Tryptophan. L-Serine + Indole <=> L-Tryptophan + H2O (R00674, EC 4.2.1.20). Catalysed by tryptophan synthase alpha chain: trpA; tryptophan synthase beta chain: trpB.
* Prephenate <=> 3-(4-Hydroxyphenyl)pyruvate. Prephenate + NAD+ <=> 3-(4-Hydroxyphenyl)pyruvate + CO2 + NADH + H+ (R01728, EC 1.3.1.12). Catalysed by prephenate dehydrogenase: tyrA (FTN_0055).
* Isocitrate <=> Oxalosuccinate. Isocitrate + NADP+ <=> Oxalosuccinate + NADPH + H+ (R01899, EC 1.1.1.42). Catalysed by isocitrate dehydrogenase: icd (FTN_1434).
* Oxalosuccinate <=> 2-Oxoglutarate. Oxalosuccinate <=> 2-Oxoglutarate + CO2 (R00268, EC 1.1.1.42). Catalysed by isocitrate dehydrogenase: icd.
* (S)-Malate <=> Fumarate. (S)-Malate <=> Fumarate + H2O (R01082, EC 4.2.1.2). Catalysed by fumarate hydratase, class I: fumA (FTN_0337); fumarate hydratase, class II: fumC (FTN_0220).
* D-Glucose 1-phosphate <=> alpha-D-Glucose 6-phosphate (R00959, EC 5.4.2.2). Catalysed by phosphoglucomutase: pgm (FTN_0514).
* alpha-D-Glucose 6-phosphate <=> beta-D-Glucose 6-phosphate (R02739, EC 5.3.1.9). Catalysed by glucose-6-phosphate isomerase: pgi (FTN_0663).
* alpha-D-Glucose 6-phosphate <=> beta-D-Fructose 6-phosphate (R02740, EC 5.3.1.9). Catalysed by glucose-6-phosphate isomerase: pgi.
* alpha-D-Glucose 6-phosphate <=> D-Fructose 6-phosphate (R13199, EC 5.3.1.9). Catalysed by glucose-6-phosphate isomerase: pgi.
* D-Glucose 1-phosphate <=> D-Glucose 6-phosphate (R08639, EC 5.4.2.2). Catalysed by phosphoglucomutase: pgm.
* D-Glucose 6-phosphate <=> D-Glucose. ATP + D-Glucose <=> ADP + D-Glucose 6-phosphate (R00299, EC 2.7.1.2). Catalysed by glucokinase: glk (FTN_0462); glucokinase: FTN_0617, FTN_0618, FTN_0810.
* D-Glucose 6-phosphate <=> D-Fructose 6-phosphate (R00771, EC 5.3.1.9). Catalysed by glucose-6-phosphate isomerase: pgi.
* 1D-myo-Inositol 3-phosphate <=> myo-Inositol. 1D-myo-Inositol 3-phosphate + H2O <=> myo-Inositol + Orthophosphate (R01187, EC 3.1.3.25). Catalysed by myo-inositol-1(or 4)-monophosphatase: FTN_1346.
* Starch <=> D-Glucose 1-phosphate. Starch + Orthophosphate <=> Amylose + D-Glucose 1-phosphate (R02111, EC 2.4.1.1). Catalysed by glycogen phosphorylase: glgP (FTN_0517); 4-alpha-glucanotransferase: malQ (FTN_0518); pullulanase: glgX (FTN_0512).
* alpha,alpha-Trehalose <=> D-Glucose. alpha,alpha-Trehalose + H2O <=> 2 D-Glucose (R00010, EC 3.2.1.28). Catalysed by alpha,alpha-trehalase: treA (FTN_1328).
* Succinate <=> Succinyl-CoA. ATP + Succinate + CoA <=> ADP + Orthophosphate + Succinyl-CoA (R00405, EC 6.2.1.5). Catalysed by succinyl-CoA synthetase alpha subunit: sucD (FTN_0593); succinyl-CoA synthetase beta subunit: sucC (FTN_0594).
* Succinate <=> Fumarate. Quinone + Succinate <=> Hydroquinone + Fumarate (R02164, EC 1.3.5.1). Catalysed by succinate dehydrogenase flavoprotein subunit: sdhA (FTN_1637); succinate dehydrogenase iron-sulfur subunit: sdhB (FTN_1636); succinate dehydrogenase cytochrome b subunit: sdhC (FTN_1639); succinate dehydrogenase membrane anchor subunit: sdhD (FTN_1638).
* Penicillin <=> Penicilloic acid. Penicillin + H2O <=> Penicilloic acid (R06363, EC 3.5.2.6). Catalysed by beta-lactamase class A: blaA (FTN_1002), FTN_1072.
* Fe-coproporphyrin III <=> Coproporphyrin III. Fe-coproporphyrin III + 2 H+ <=> Coproporphyrin III + Fe2+ (R11329, EC 4.99.1.9). Catalysed by protoporphyrin/coproporphyrin ferrochelatase: hemH.
* Aminofructose 6-phosphate <=> Iminoerythrose 4-phosphate. Aminofructose 6-phosphate + D-Ribose 5-phosphate <=> Iminoerythrose 4-phosphate + Sedoheptulose 7-phosphate (R06590, EC 2.2.1.1). Catalysed by transketolase: tktA.
* AMP <=> ADP. ATP + AMP <=> 2 ADP (R00127, EC 2.7.4.3). Catalysed by adenylate kinase: adk (FTN_1142).
* IMP <=> 1-(5'-Phosphoribosyl)-5-formamido-4-imidazolecarboxamide. IMP + H2O <=> 1-(5'-Phosphoribosyl)-5-formamido-4-imidazolecarboxamide (R01127, EC 3.5.4.10). Catalysed by phosphoribosylaminoimidazolecarboxamide formyltransferase / IMP cyclohydrolase: purH (FTN_0177).
* IMP <=> Xanthosine 5'-phosphate. IMP + NAD+ + H2O <=> Xanthosine 5'-phosphate + NADH + H+ (R01130, EC 1.1.1.205). Catalysed by IMP dehydrogenase: guaB (FTN_0661).
* Xanthosine 5'-phosphate <=> Xanthine. Xanthosine 5'-phosphate + Diphosphate <=> Xanthine + 5-Phospho-alpha-D-ribose 1-diphosphate (R02142, EC 2.4.2.8). Catalysed by hypoxanthine phosphoribosyltransferase: hpt (FTN_0179).
* Xanthosine <=> Xanthine. Xanthosine + Orthophosphate <=> Xanthine + alpha-D-Ribose 1-phosphate (R02297, EC 2.4.2.1). Catalysed by purine-nucleoside phosphorylase: deoD (FTN_0669).
* L-Asparagine <=> L-Aspartate. L-Asparagine + H2O <=> L-Aspartate + Ammonia (R00485, EC 3.5.1.1). Catalysed by L-asparaginase: ansB (FTN_0555), FTN_0588, ansA (FTN_1088); L-asparaginase / beta-aspartyl-peptidase: ans (FTN_1208).
* Sulfate <=> Adenylyl sulfate. ATP + Sulfate <=> Diphosphate + Adenylyl sulfate (R00529, EC 2.7.7.4). Catalysed by sulfate adenylyltransferase subunit 1: cysN (FTN_0927); sulfate adenylyltransferase subunit 2: cysD (FTN_0928).
* L-Asparagine <=> L-Aspartate. ATP + L-Aspartate + L-Glutamine + H2O <=> AMP + Diphosphate + L-Asparagine + L-Glutamate (R00578, EC 6.3.5.4). Catalysed by asparagine synthase (glutamine-hydrolysing): asnB (FTN_0935), wbtH (FTN_1421).
* Ethanol <=> Acetaldehyde. Ethanol + NAD+ <=> Acetaldehyde + NADH + H+ (R00754, EC 1.1.1.1). Catalysed by S-(hydroxymethyl)glutathione dehydrogenase / alcohol dehydrogenase: adhC (FTN_0409).
* 5-Phosphoribosylamine <=> 5-Phospho-alpha-D-ribose 1-diphosphate. 5-Phosphoribosylamine + Diphosphate + L-Glutamate <=> L-Glutamine + 5-Phospho-alpha-D-ribose 1-diphosphate + H2O (R01072, EC 2.4.2.14). Catalysed by amidophosphoribosyltransferase: purF (FTN_1700).
* L-Leucine <=> 4-Methyl-2-oxopentanoate. L-Leucine + 2-Oxoglutarate <=> 4-Methyl-2-oxopentanoate + L-Glutamate (R01090, EC 2.6.1.42). Catalysed by branched-chain amino acid aminotransferase: ilvE.
* alpha-D-Glucose <=> beta-D-Glucose (R01602, EC 5.1.3.3). Catalysed by aldose 1-epimerase: galM (FTN_1127).
* beta-D-Glucose <=> beta-D-Glucose 6-phosphate. ATP + beta-D-Glucose <=> ADP + beta-D-Glucose 6-phosphate (R01600, EC 2.7.1.2). Catalysed by glucokinase: glk; glucokinase: FTN_0617, FTN_0618, FTN_0810.
* alpha-D-Glucose <=> alpha-D-Glucose 6-phosphate. ATP + alpha-D-Glucose <=> ADP + alpha-D-Glucose 6-phosphate (R01786, EC 2.7.1.2). Catalysed by glucokinase: glk; glucokinase: FTN_0617, FTN_0618, FTN_0810.
* 5-Phosphoribosylamine <=> 5'-Phosphoribosylglycinamide. ATP + 5-Phosphoribosylamine + Glycine <=> ADP + Orthophosphate + 5'-Phosphoribosylglycinamide (R04144, EC 6.3.4.13). Catalysed by fusion protein PurCD: FTN_0420.
* 5'-Phosphoribosylglycinamide <=> 5'-Phosphoribosyl-N-formylglycinamide. 10-Formyltetrahydrofolate + 5'-Phosphoribosylglycinamide <=> Tetrahydrofolate + 5'-Phosphoribosyl-N-formylglycinamide (R04325, EC 2.1.2.2). Catalysed by phosphoribosylglycinamide formyltransferase 1: purN (FTN_0421).
* 5'-Phosphoribosyl-N-formylglycinamide <=> 2-(Formamido)-N1-(5'-phosphoribosyl)acetamidine. ATP + 5'-Phosphoribosyl-N-formylglycinamide + L-Glutamine + H2O <=> ADP + Orthophosphate + 2-(Formamido)-N1-(5'-phosphoribosyl)acetamidine + L-Glutamate (R04463, EC 6.3.5.3). Catalysed by phosphoribosylformylglycinamidine synthase: purL (FTN_1699).
* 2-(Formamido)-N1-(5'-phosphoribosyl)acetamidine <=> Aminoimidazole ribotide. ATP + 2-(Formamido)-N1-(5'-phosphoribosyl)acetamidine <=> ADP + Orthophosphate + Aminoimidazole ribotide (R04208, EC 6.3.3.1). Catalysed by phosphoribosylformylglycinamidine cyclo-ligase: purM (FTN_0419).
* Aminoimidazole ribotide <=> 5-Carboxyamino-1-(5-phospho-D-ribosyl)imidazole. ATP + Aminoimidazole ribotide + HCO3- <=> ADP + Orthophosphate + 5-Carboxyamino-1-(5-phospho-D-ribosyl)imidazole (R07404, EC 6.3.4.18). Catalysed by 5-(carboxyamino)imidazole ribonucleotide synthase: purK (FTN_0423).
* 5-Carboxyamino-1-(5-phospho-D-ribosyl)imidazole <=> 1-(5-Phospho-D-ribosyl)-5-amino-4-imidazolecarboxylate (R07405, EC 5.4.99.18). Catalysed by 5-(carboxyamino)imidazole ribonucleotide mutase: purE (FTN_0422).
* 1-(5-Phospho-D-ribosyl)-5-amino-4-imidazolecarboxylate <=> 1-(5'-Phosphoribosyl)-5-amino-4-(N-succinocarboxamide)-imidazole. ATP + 1-(5-Phospho-D-ribosyl)-5-amino-4-imidazolecarboxylate + L-Aspartate <=> ADP + Orthophosphate + 1-(5'-Phosphoribosyl)-5-amino-4-(N-succinocarboxamide)-imidazole (R04591, EC 6.3.2.6). Catalysed by fusion protein PurCD: FTN_0420.
* 1-(5'-Phosphoribosyl)-5-amino-4-(N-succinocarboxamide)-imidazole <=> 1-(5'-Phosphoribosyl)-5-amino-4-imidazolecarboxamide. 1-(5'-Phosphoribosyl)-5-amino-4-(N-succinocarboxamide)-imidazole <=> Fumarate + 1-(5'-Phosphoribosyl)-5-amino-4-imidazolecarboxamide (R04559, EC 4.3.2.2). Catalysed by adenylosuccinate lyase: purB (FTN_1694).
* 1-(5'-Phosphoribosyl)-5-amino-4-imidazolecarboxamide <=> 1-(5'-Phosphoribosyl)-5-formamido-4-imidazolecarboxamide. 10-Formyltetrahydrofolate + 1-(5'-Phosphoribosyl)-5-amino-4-imidazolecarboxamide <=> Tetrahydrofolate + 1-(5'-Phosphoribosyl)-5-formamido-4-imidazolecarboxamide (R04560, EC 2.1.2.3). Catalysed by phosphoribosylaminoimidazolecarboxamide formyltransferase / IMP cyclohydrolase: purH.
* 5'-Phosphoribosylglycinamide <=> 5'-Phosphoribosyl-N-formylglycinamide. Formate + ATP + 5'-Phosphoribosylglycinamide <=> ADP + Orthophosphate + 5'-Phosphoribosyl-N-formylglycinamide (R06974, EC 6.3.1.21). Catalysed by phosphoribosylglycinamide formyltransferase 2: purT (FTN_1745).
* 2-Octaprenyl-6-methoxy-1,4-benzoquinone <=> 2-Octaprenyl-3-methyl-6-methoxy-1,4-benzoquinone. 2-Octaprenyl-6-methoxy-1,4-benzoquinone + S-Adenosyl-L-methionine <=> 2-Octaprenyl-3-methyl-6-methoxy-1,4-benzoquinone + S-Adenosyl-L-homocysteine (R04990). Catalysed by demethylmenaquinone methyltransferase / 2-methoxy-6-polyprenyl-1,4-benzoquinol methylase: ubiE.
* 2-Octaprenyl-3-methyl-5-hydroxy-6-methoxy-1,4-benzoquinone <=> Ubiquinone-8. 2-Octaprenyl-3-methyl-5-hydroxy-6-methoxy-1,4-benzoquinone + S-Adenosyl-L-methionine <=> Ubiquinone-8 + S-Adenosyl-L-homocysteine (R05614, EC 2.1.1.64). Catalysed by 2-polyprenyl-6-hydroxyphenyl methylase / 3-demethylubiquinone-9 3-methyltransferase: ubiG.
* UDP-glucose <=> D-Glucose 1-phosphate. UTP + D-Glucose 1-phosphate <=> Diphosphate + UDP-glucose (R00289, EC 2.7.7.9). Catalysed by UTP--glucose-1-phosphate uridylyltransferase: galU (FTN_0729).
* D-Fructose <=> D-Fructose 6-phosphate. ATP + D-Fructose <=> ADP + D-Fructose 6-phosphate (R00760, EC 2.7.1.4). Catalysed by fructokinase: cscK (FTN_0646).
* Sucrose <=> D-Fructose. Sucrose + H2O <=> D-Fructose + D-Glucose (R00801, EC 3.2.1.26). Catalysed by beta-fructofuranosidase: FTN_0058.
* Enzyme N6-(dihydrolipoyl)lysine + NAD+ <=> Enzyme N6-(lipoyl)lysine + NADH + H+ (R07618, EC 1.8.1.4). Catalysed by dihydrolipoyl dehydrogenase: lpdA.

Other genes on the map:
* ppdK (FTN_0064): phosphoenolpyruvate synthase/pyruvate phosphate dikinase [K01006; EC 2.7.9.1]
* plsX (FTN_1336): Fatty acid/phospholipid biosynthesis enzyme [K03621; EC 2.3.1.274]

This pathway is Biosynthesis of secondary metabolites - Francisella tularensis subsp. novicida U112.
KEGG pathway ftn01110

Modules complete in this genome:
* Valine/isoleucine biosynthesis, pyruvate => valine / 2-oxobutanoate => isoleucine (M00019)
* Shikimate pathway, phosphoenolpyruvate + erythrose-4P => chorismate (M00022)
* Tryptophan biosynthesis, chorismate => tryptophan (M00023)
* Threonine biosynthesis, aspartate => homoserine => threonine (M00018)
* Leucine biosynthesis, 2-oxoisovalerate => 2-oxoisocaproate (M00432)
